One subsystem of SRR9222178.asm1 (Gibbons-Lab/2021_microbiome_course_data), a genome-scale metabolic model of an organism or community that the file does not name: 5 reactions and 5 genes.
The model file names no subsystems; reactions are grouped by the subsystem or pathway that their identifiers have in BiGG, VMH, KEGG or MetaCyc, so a group may be only a fragment of its pathway.

- H2O + (R)-S-Lactoylglutathione → Reduced glutathione + H+ + D-Lactate in the cytosol. Hydroxyacylglutathione hydrolase (EC 3.1.2.6), encoded by k141_72_43.
- Dihydroxyacetone phosphate → Methylglyoxal + Phosphate in the cytosol. Methylglyoxal synthase (EC 4.2.3.3), spontaneous (no gene).
- H+ + Methylglyoxal + NADPH → Acetol cytosol + NADP+ in the cytosol. Aldose reductase (methylglyoxal) (EC 1.1.1.-), encoded by k141_182_110 or k141_188_8 or k141_189_49 or k141_189_50.
- H+ + Methylglyoxal + NADH → D-Lactaldehyde + NAD+ in the cytosol. D-Lactaldehyde:NAD+ 1-oxidoreductase (EC 1.1.1.78, 1.1.1.79), encoded by k141_189_50.
- H+ + D-Lactaldehyde + NADH ⇌ (R)-Propane-1,2-diol + NAD+ in the cytosol. Lacaldehyde reductase (R-propane-1,2-diol forming) (EC 1.1.1.77), encoded by k141_189_50.

Genes: k141_182_110, k141_188_8, k141_189_49, k141_189_50, k141_72_43

Subsystem: Methylglyoxal Metabolism